-phosphate biosynthesis in an organism or community that the file does not name
Subsystem of Oxford Tomato Core Model (nadinetoepfer/mmon-gcm), a genome-scale metabolic model of an organism or community that the file does not name. It holds 4 reactions.

- Orotate + 0.35 H+ + 0.2 aPRPP + 0.8 PRPP → 0.55 PPi + OROTIDINE-5-PHOSPHATE + 0.45 bPPI in the plastid. OROPRIBTRANS-RXN:Orotate phosphoribosyltransferase (EC 2.4.2.10), no gene assigned.
- H+ + OROTIDINE-5-PHOSPHATE → UMP + CARBON-DIOXIDE in the plastid. OROTPDECARB-RXN:Orotidine-5'-phosphate decarboxylase (EC 4.1.1.23), no gene assigned.
- L-ASPARTATE + CARBAMOYL-P → Pi + H+ + CARBAMYUL-L-ASPARTATE in the plastid. ASPCARBTRANS-RXN:Aspartate carbamoyltransferase (EC 2.1.3.2), no gene assigned.
- H+ + CARBAMYUL-L-ASPARTATE → DI-H-OROTATE + H2O in the plastid. DIHYDROOROT-RXN:Dihydroorotase (EC 3.5.2.3), no gene assigned.